# De Novo Triacylglycerol Biosynthesis TG(24:0/22:5(4Z,7Z,10Z,13Z,16Z)/20:3(8Z,11Z,14Z)) (SMP0037058, PW037960)

Organism: Homo sapiens
Category: Metabolic

## Summary
A triglyceride (TG, triacylglycerol, TAG, or triacylglyceride) is an ester derived from glycerol and three fatty acids. Triglycerides are the main constituents of body fat in humans and other animals, as well as vegetable fat. They are also present in the blood to enable the bidirectional transference of adipose fat and blood glucose from the liver, and are a major component of human skin oils. (Wikipedia) De novo biosynthesis of triglycerides is also known as the phosphatidic acid pathway, and it is mainly associated with the liver and adipose tissue. All membrane-localized enzymes are coloured dark green in the image. First, dihydroxyacetone phosphate (or glycerone phosphate) from glycolysis is used by the cytosolic enzyme glycerol-3-phosphate dehydrogenase [NAD(+)] to synthesize sn-glycerol 3-phosphate. Second, the mitochondrial outer membrane enzyme glycerol-3-phosphate acyltransferase esterifies an acyl-group to the sn-1 position of sn-glycerol 3-phosphate to form 1-acyl-sn-glycerol 3-phosphate (lysophosphatidic acid or LPA). The next three steps are localized to the endoplasmic reticulum membrane. The enzyme 1-acyl-sn-glycerol-3-phosphate acyltransferase converts LPA into phosphatidic acid (1,2-diacyl-sn-glycerol 3-phosphate) by esterifying an acyl-group to the sn-2 position of the glycerol backbone. Next, magnesium-dependent phosphatidate phosphatase catalyzes the conversion of phosphatidic acid into diacylglycerol. Last, the enzyme diacylglycerol O-acyltransferase synthesizes triacylglycerol from diacylglycerol and a fatty acyl-CoA.

## Reactions and transport
1. NADH + Dihydroxyacetone phosphate + Hydrogen Ion => NAD + Glycerol 3-phosphate; catalyst: Glycerol-3-phosphate dehydrogenase [NAD(+)], cytoplasmic (GPD1)
2. Tetracosanoyl-CoA + Glycerol 3-phosphate => Coenzyme A + LPA(24:0/0:0); catalyst: Glycerol-3-phosphate acyltransferase 1, mitochondrial (GPAM)
3. Osbondoyl-CoA + LPA(24:0/0:0) => Coenzyme A + PA(24:0/22:5(4Z,7Z,10Z,13Z,16Z)); catalyst: 1-acyl-sn-glycerol-3-phosphate acyltransferase alpha (AGPAT1)
4. Water + PA(24:0/22:5(4Z,7Z,10Z,13Z,16Z)) => Phosphate + DG(24:0/22:5(4Z,7Z,10Z,13Z,16Z)/0:0); catalyst: Phosphatidate phosphatase LPIN1 (LPIN1)
5. Dihomo-gamma-Linolenoyl-CoA + DG(24:0/22:5(4Z,7Z,10Z,13Z,16Z)/0:0) => Coenzyme A + TG(24:0/22:5(4Z,7Z,10Z,13Z,16Z)/20:3(8Z,11Z,14Z)); catalyst: Diacylglycerol O-acyltransferase 1 (DGAT1)

## Linked pathways
Glycolysis via Dihydroxyacetone phosphate

## Proteins
Glycerol-3-phosphate acyltransferase 1, mitochondrial (GPAM, Q9HCL2); Glycerol-3-phosphate dehydrogenase [NAD(+)], cytoplasmic (GPD1, P21695); 1-acyl-sn-glycerol-3-phosphate acyltransferase alpha (AGPAT1, Q99943); Diacylglycerol O-acyltransferase 1 (DGAT1, O75907); Phosphatidate phosphatase LPIN1 (LPIN1, Q14693)

## Metabolites
Coenzyme A; DG(24:0/22:5(4Z,7Z,10Z,13Z,16Z)/0:0); Dihomo-gamma-Linolenoyl-CoA; Dihydroxyacetone phosphate; Glycerol 3-phosphate; Hydrogen Ion; LPA(24:0/0:0); NAD; NADH; Osbondoyl-CoA; PA(24:0/22:5(4Z,7Z,10Z,13Z,16Z)); Phosphate; TG(24:0/22:5(4Z,7Z,10Z,13Z,16Z)/20:3(8Z,11Z,14Z)); Tetracosanoyl-CoA; Water

## References
PMID 18238778, PMID 21873652, PMID 16214399, PMID 8944226, PMID 24549054, PMID 7772607, PMID 14702039, PMID 17974005